One subsystem of 698737.3 (emmamglass/PATHGENN), a genome-scale metabolic model of Staphylococcus lugdunensis HKU09-01: 7 reactions and 7 genes.
The model file names no subsystems; reactions are grouped by the subsystem or pathway that their identifiers have in BiGG, VMH, KEGG or MetaCyc, so a group may be only a fragment of its pathway.
Gene identifiers with a prefix, such as sln:SLUG_05410, appear to be sequence matches in KEGG and can belong to other species.

- BDOH + NAD ⇌ ACTN + NADH + H+ in the cytosol. (R,R)-Butane-2,3-diol:NAD+ oxidoreductase (EC 1.1.1.4), encoded by sln:SLUG_05410 or slg:SLGD_00543 or slg:SLGD_01196 or slg:SLGD_00178.
- ACTN + NAD ⇌ DTYL + NADH + H+ in the cytosol. Acetoin:NAD+ oxidoreductase (EC 1.1.1.-, 1.1.1.304, 1.1.1.5), encoded by slg:SLGD_01196 or slg:SLGD_00178.
- (-)-acetoin + NAD ⇌ DTYL + NADH + H+ in the cytosol. (R)-Acetoin:NAD+ oxidoreductase (EC 1.1.1.303), encoded by sln:SLUG_05410 or slg:SLGD_00543 or slg:SLGD_01196 or slg:SLGD_00178.
- (S,S)-2,3-Butanediol + NAD ⇌ NADH + H+ + ACTN in the cytosol. (S,S)-Butane-2,3-diol:NAD+ oxidoreductase (EC 1.1.1.76), encoded by slg:SLGD_01196 or slg:SLGD_00178.
- Acetoacetate + ATP + CoA → PPi + AMP + H+ + Acetoacetyl-CoA in the cytosol. Acetoacetate:CoA ligase (AMP-forming) (EC 6.2.1.16), encoded by pts:CUJ90_08750.
- H+ + (2S)-2-hydroxy-2-methyl-3-oxobutanoate → CO2 + (-)-acetoin in the cytosol. (S)-2-Hydroxy-2-Methyl-3-Oxobutanoate Carboxy-Lyase (EC 4.1.1.5), encoded by slg:SLGD_00400.
- Phosphate + Butyryl-CoA ⇌ Butanoylphosphate + CoA in the cytosol. Butanoyl-Coa:Phosphate Butanoyltransferase (EC 2.3.1.19), encoded by slg:SLGD_01396.

Subsystem: Butanoate metabolism